# Cardiolipin Biosynthesis CL(i-12:0/i-21:0/a-15:0/a-13:0)[rac] (SMP0529464)

Organism: Mus musculus
Category: Metabolite Pathway / Metabolic

## Description
Cardiolipin (CL) is an important component of the inner mitochondrial membrane where it constitutes about 20% of the total lipid composition. It is essential for the optimal function of numerous enzymes that are involved in mitochondrial energy metabolism (Wikipedia). Cardiolipin biosynthesis occurs mainly in the mitochondria, but there also exists an alternative synthesis route for CDP-diacylglycerol that takes place in the endoplasmic reticulum. This second route may supplement this pathway. All membrane-localized enzymes are coloured dark green in the image. First, dihydroxyacetone phosphate (or glycerone phosphate) from glycolysis is used by the cytosolic enzyme glycerol-3-phosphate dehydrogenase [NAD(+)] to synthesize sn-glycerol 3-phosphate. Second, the mitochondrial outer membrane enzyme glycerol-3-phosphate acyltransferase esterifies an acyl-group to the sn-1 position of sn-glycerol 3-phosphate to form 1-acyl-sn-glycerol 3-phosphate (lysophosphatidic acid or LPA). Third, the enzyme 1-acyl-sn-glycerol-3-phosphate acyltransferase converts LPA into phosphatidic acid (PA or 1,2-diacyl-sn-glycerol 3-phosphate) by esterifying an acyl-group to the sn-2 position of the glycerol backbone. PA is then transferred to the inner mitochondrial membrane to continue cardiolipin synthesis. Fourth, magnesium-dependent phosphatidate cytidylyltransferase catalyzes the conversion of PA into CDP-diacylglycerol. Fifth, CDP-diacylglycerol--glycerol-3-phosphate 3-phosphatidyltransferase synthesizes phosphatidylglycerophosphate (PGP). Sixth, phosphatidylglycerophosphatase and protein-tyrosine phosphatase dephosphorylates PGP to form phosphatidylglycerol (PG). Last, cardiolipin synthase catalyzes the synthesis of cardiolipin by transferring a phosphatidyl group from a second CDP-diacylglycerol to PG. It requires a divalent metal cation cofactor.

## Reactions among these elements
1. Dihydroxyacetone phosphate + NADH => Glycerol 3-phosphate + NAD; catalyst: Glycerol-3-phosphate dehydrogenase [NAD(+)], cytoplasmic (Gpd1)
2. Isododecanoyl-CoA + Glycerol 3-phosphate => Coenzyme A + LysoPA(i-12:0/0:0); catalyst: Glycerol-3-phosphate acyltransferase
3. LysoPA(i-12:0/0:0) + Isoheneicosanoyl-CoA => PA(i-12:0/i-21:0) + Coenzyme A; catalyst: 1-Acyl-sn-glycerol-3-phosphate acyltransferase epsilon
4. Cytidine triphosphate + PA(i-12:0/i-21:0) => Pyrophosphate + CDP-DG(i-12:0/i-21:0); catalyst: Phosphatidate cytidylyltransferase 2
5. CDP-DG(i-12:0/i-21:0) + Glycerol 3-phosphate => PGP(i-12:0/i-21:0) + Cytidine monophosphate; catalyst: CDP-diacylglycerol--glycerol-3-phosphate 3-phosphatidyltransferase, mitochondrial

## Proteins
Glycerol-3-phosphate dehydrogenase [NAD(+)], cytoplasmic (Gpd1, P13707); Glycerol-3-phosphate dehydrogenase [NAD(+)], cytoplasmic (Gpd1, Q5DTS5); 1-Acyl-sn-glycerol-3-phosphate acyltransferase epsilon (Agpat5, Q9D1E8); 1-acyl-sn-glycerol-3-phosphate acyltransferase epsilon (Agpat5, Q8CGN6); Phosphatidate cytidylyltransferase 2 (Cds2, Q99L43); Phosphatidate cytidylyltransferase 2 (Cds2, Q6NSU1); CDP-diacylglycerol--glycerol-3-phosphate 3-phosphatidyltransferase, mitochondrial (Pgs1, Q8BHF7); CDP-diacylglycerol--glycerol-3-phosphate 3-phosphatidyltransferase, mitochondrial (Pgs1, Q8R4R7); Phosphatidylglycerophosphatase and protein-tyrosine phosphatase 1 (Ptpmt1, Q66GT5); Phosphatidylglycerophosphatase and protein-tyrosine phosphatase 1 (Ptpmt1, Q9D622); Glycerol-3-phosphate acyltransferase; Cardiolipin synthase

## Genes in the diagram
Gpam, Crls1

## Metabolites
CDP-DG(a-15:0/a-13:0); CDP-DG(i-12:0/i-21:0); Coenzyme A; Cytidine monophosphate; Cytidine triphosphate; Dihydroxyacetone phosphate; Glycerol 3-phosphate; Hydrogen Ion; Isododecanoyl-CoA; Isoheneicosanoyl-CoA; LysoPA(i-12:0/0:0); NAD; NADH; PA(i-12:0/i-21:0); PG(16:0/16:0); PGP(i-12:0/i-21:0); Phosphate; Pyrophosphate; Water

## References
PMID 3027100, PMID 3755721, PMID 3015943, PMID 1721057, PMID 16682971, PMID 16141072